One subsystem of AGORA2 Salmonella enterica subsp enterica serovar Enteritidis str PT23, a genome-scale metabolic model of Salmonella enterica subsp enterica serovar Enteritidis str PT23, version 2.01: 8 reactions and 11 genes.

1. Carnityl-CoA dehydratse, EC 4.2.1.149
   L-Carnitinyl-CoA <=> crotonobetainyl-CoA + H2O  (cytosol)
   Genes: SEE23_RS30830 or WP_000004387.1

2. 2,3-dihydroxybenzoate adenylate synthase, EC 2.7.7.58
   2,3-Dihydroxybenzoate + ATP + H+ => (2,3-Dihydroxybenzoyl)adenylate + Diphosphate  (cytosol)
   Genes: SEE23_RS24950

3. Malonate decarboxylase, EC 4.1.1.89
   Malonate + H+ => Acetate + CO2  (cytosol)
   Genes: unknown gene and WP_000679050.1 and unknown genes

4. Protein arginine iminohydrolase
   L-Arginyl-Protein + H2O + H+ <=> Ammonium + Protein L-citrulline  (cytosol)
   Genes: SEE23_RS25295

5. NADPH protein-disulfide oxidoreductase
   NADP+ + Protein dithiol <=> H+ + NADPH + Protein disulfide  (cytosol)
   Genes: SEE23_RS35705

6. Tricarballylate oxidase
   Ubiquinone-8 + Tricarballylate => cis-Aconitate + Ubiquinol-8  (cytosol)
   Genes: SEE23_RS36655 and SEE23_RS36660

7. triphosphoribosyl-dephospho-CoA synthase
   ATP + Dephospho-CoA + H+ <=> Adenine + 2-(5-triphosphoribosyl)-3-dephospho-CoA  (cytosol)
   Genes: SEE23_RS39955 or WP_000706208.1

8. Peptide-methionine thioredoxin-disulfide S-oxidoreductase
   H2O + Peptide-L-methionine + Oxidized thioredoxin <=> Peptide-L-methionine (R)-S-oxide + Reduced thioredoxin  (cytosol)
   Genes: SEE23_RS41900

Subsystem: Others